Riboflavin metabolism in an organism or community that the file does not name
Subsystem of bin36.mdl (vicru93/Community-scale-metabolic-modelling-in-AD), a genome-scale metabolic model of an organism or community that the file does not name. It holds 9 reactions and 7 genes.
The model file names no subsystems; reactions are grouped by the subsystem or pathway that their identifiers have in BiGG, VMH, KEGG or MetaCyc, so a group may be only a fragment of its pathway.

reaction | equation | compartment | EC | gene rule | PMID
D-ribulose 5-phosphate formate-lyase (L-3,4-dihydroxybutan-2-one 4-phosphate-forming) | D-Ribulose5-phosphate → Formate + H+ + 3-4-dihydroxy-2-butanone4-phosphate | cytosol | 4.1.99.12 | bin36_SPAdes_re-assembly_contigs.fa_assembly.RAST.CDS.894 | -
5-amino-6-(D-ribitylamino)uracil butanedionetransferase | 4--1-D-Ribitylamino-5-aminouracil + 3-4-dihydroxy-2-butanone4-phosphate → 2 H2O + Phosphate + H+ + 6-7-Dimethyl-8--1-D-ribityllumazine | cytosol | 2.5.1.78 | bin36_SPAdes_re-assembly_contigs.fa_assembly.RAST.CDS.895_mRNA and bin36_SPAdes_re-assembly_contigs.fa_assembly.RAST.CDS.895 | -
6,7-Dimethyl-8-(1-D-ribityl)lumazine:6,7-dimethyl-8-(1-D-ribityl)lumazine 2,3-butanediyltransferase | H+ + 2 6-7-Dimethyl-8--1-D-ribityllumazine → Riboflavin + 4--1-D-Ribitylamino-5-aminouracil | cytosol | 2.5.1.9 | bin36_SPAdes_re-assembly_contigs.fa_assembly.RAST.CDS.899 and bin36_SPAdes_re-assembly_contigs.fa_assembly.RAST.CDS.899_mRNA | -
ATP:riboflavin 5'-phosphotransferase | ATP + Riboflavin ⇌ ADP + FMN + H+ | cytosol | 2.7.1.26 | bin36_SPAdes_re-assembly_contigs.fa_assembly.RAST.CDS.934 | -
ATP:FMN adenylyltransferase | ATP + FMN → PPi + FAD | cytosol | 2.7.7.2 | bin36_SPAdes_re-assembly_contigs.fa_assembly.RAST.CDS.934 | -
GTP 7,8-8,9-dihydrolase (diphosphate-forming) | 3 H2O + GTP → PPi + Formate + 3 H+ + 2,5-Diamino-6-(5'-phosphoribosylamino)-4-pyrimidineone | cytosol | 3.5.4.25 | bin36_SPAdes_re-assembly_contigs.fa_assembly.RAST.CDS.894 | -
2,5-Diamino-6-hydroxy-4-(5-phosphoribosylamino)-pyrimidine 2-aminohydrolase | H2O + H+ + 2,5-Diamino-6-(5'-phosphoribosylamino)-4-pyrimidineone → NH3 + 5-Amino-6--5-phosphoribosylaminouracil | cytosol | 3.5.4.26 | bin36_SPAdes_re-assembly_contigs.fa_assembly.RAST.CDS.898 | -
5-amino-6-(5-phosphoribitylamino)uracil:NADP+ 1'-oxidoreductase | NADP + 5-Amino-6--5-phosphoribitylaminouracil ⇌ NADPH + H+ + 5-Amino-6--5-phosphoribosylaminouracil | cytosol | 1.1.1.193 | bin36_SPAdes_re-assembly_contigs.fa_assembly.RAST.CDS.898 | -
2,5-diamino-6-ribitylamino-4(3H)-pyrimidinone 5'-phosphate deaminase | H2O + H+ + 2,5-diamino-6-ribitylamino-4(3H)-pyrimidinone 5'-phosphate → NH3 + 5-Amino-6--5-phosphoribitylaminouracil | cytosol | 3.5.4.- | bin36_SPAdes_re-assembly_contigs.fa_assembly.RAST.CDS.898 | -

Genes: bin36_SPAdes_re-assembly_contigs.fa_assembly.RAST.CDS.894, bin36_SPAdes_re-assembly_contigs.fa_assembly.RAST.CDS.934, bin36_SPAdes_re-assembly_contigs.fa_assembly.RAST.CDS.895_mRNA, bin36_SPAdes_re-assembly_contigs.fa_assembly.RAST.CDS.895, bin36_SPAdes_re-assembly_contigs.fa_assembly.RAST.CDS.899, bin36_SPAdes_re-assembly_contigs.fa_assembly.RAST.CDS.899_mRNA, bin36_SPAdes_re-assembly_contigs.fa_assembly.RAST.CDS.898